Lysine biosynthesis in Hoylesella nanceiensis
Subsystem of 425941.89 (emmamglass/ProbioticsAndWomensHealth), a genome-scale metabolic model of Hoylesella nanceiensis. It holds 12 reactions and 9 genes.
The model file names no subsystems; reactions are grouped by the subsystem or pathway that their identifiers have in BiGG, VMH, KEGG or MetaCyc, so a group may be only a fragment of its pathway.
Gene identifiers with a prefix, such as pro:HMPREF0669_00071, appear to be sequence matches in KEGG and can belong to other species.

reaction | equation | compartment | EC | gene rule | PMID
N6-(L-1,3-Dicarboxypropyl)-L-Lysine:Nad+ Oxidoreductase (L-Lysine-Forming) | Saccharopine + H2O + NAD <=> L-Lysine + NADH + 2-Oxoglutarate + H+ | cytosol | 1.5.1.7 | pro:HMPREF0669_00071 | -
L-2-Aminoadipate:2-oxoglutarate aminotransferase | L-2-Aminoadipate + 2-Oxoglutarate <=> L-Glutamate + 2-Oxoadipate | cytosol | 2.6.1.39 | - | -
Acetyl-L,L-diaminopimelate aminotransferase | 2-Oxoglutarate + N-acetyl-LL-2,6-diaminopimelate <=> L-Glutamate + L-2-Acetamido-6-oxopimelate | cytosol | 2.6.1.- | - | -
Acetyl-CoA:L-2,3,4,5-tetrahydrodipicolinate N2-acetyltransferase | tetrahydrodipicolinate + H2O + Acetyl-CoA <=> L-2-Acetamido-6-oxopimelate + CoA | cytosol | 2.3.1.89 | fsy:FsymDg_1057 | -
(S)-2,3,4,5-tetrahydropyridine-2,6-dicarboxylate:NAD(P)+ oxidoreductase | NAD + tetrahydrodipicolinate <=> Dihydrodipicolinate + NADH + H+ | cytosol | 1.3.1.26 | pro:HMPREF0669_01009 | -
(S)-2,3,4,5-tetrahydropyridine-2,6-dicarboxylate:NAD(P)+ oxidoreductase | NADP + tetrahydrodipicolinate <=> NADPH + H+ + Dihydrodipicolinate | cytosol | 1.3.1.26 | pro:HMPREF0669_01009 | -
N6-Acetyl-LL-2,6-diaminoheptanedioate amidohydrolase | N-acetyl-LL-2,6-diaminopimelate + H2O <=> LL-2,6-Diaminopimelate + Acetate | cytosol | 3.5.1.47 | - | -
LL-2,6-Diaminoheptanedioate 2-epimerase | LL-2,6-Diaminopimelate <=> meso-2,6-Diaminopimelate | cytosol | 5.1.1.7 | - | -
Udp-N-Acetylmuramoyl-L-Alanyl-D-Glutamate:(L)-Meso-2,6-Diaminoheptanedioate Gamma-Ligase (Adp-Forming) | meso-2,6-Diaminopimelate + UDP-N-acetylmuramoyl-L-alanyl-D-glutamate + ATP => UDP-N-acetylmuramoyl-L-alanyl-D-gamma-glutamyl-meso-2-6-diaminopimelate + ADP + Phosphate + H+ | cytosol | 6.3.2.13 | pro:HMPREF0669_00956 | -
UDP-N-acetylmuramoyl-L-alanyl-D-glutamyl-meso-2,6-diaminopimeloyl-D-alanyl-D-alanine synthetase | Ala-Ala + UDP-N-acetylmuramoyl-L-alanyl-D-gamma-glutamyl-meso-2-6-diaminopimelate + ATP <=> UDP-N-acetylmuramoyl-L-alanyl-D-glutamyl-6-carboxy-L-lysyl-D-alanyl- D-alanine + ADP + Phosphate + H+ | cytosol | 6.3.2.10, 6.3.2.15 | hmo:HM1_1592 or pro:HMPREF0669_01044 or net:Neut_0908 | -
DAP-decarboxylase | H+ + meso-2,6-Diaminopimelate => CO2 + L-Lysine | cytosol | 4.1.1.20 | caer:CSV91_01285 | -
meso-2,6-diaminoheptanedioate:NADP+ oxidoreductase (deaminating) | H2O + NADP + meso-2,6-Diaminopimelate <=> L-2-Amino-6-oxopimelate + NADPH + NH3 + H+ | cytosol | 1.4.1.16 | pro:HMPREF0669_01219 | -

Genes: hmo:HM1_1592, pro:HMPREF0669_01044, net:Neut_0908, pro:HMPREF0669_00071, pro:HMPREF0669_00956, caer:CSV91_01285, fsy:FsymDg_1057, pro:HMPREF0669_01009, pro:HMPREF0669_01219